A KEGG organism pathway
Organism: Peribacillus sedimenti (Prokaryotes > Bacteria > Bacilli > Peribacillus)
Derived from the reference map by orthology, which does not show that the pathway is active here.
Only part of this genome's gene assignments is listed here.

Reaction sequence 1 (genes listed for only part of it)
(1) Acetyl-[acyl-carrier protein] + Malonyl-[acyl-carrier protein] => Acetoacetyl-[acp]. Acetyl-[acyl-carrier protein] + Malonyl-[acyl-carrier protein] <=> Acetoacetyl-[acp] + CO2 + Acyl-carrier protein (R04355, EC 2.3.1.179). Catalysed by 3-oxoacyl-[acyl-carrier-protein] synthase II: fabF (V1500_05865).
(2) Acetoacetyl-[acp] => (3R)-3-Hydroxybutanoyl-[acyl-carrier protein]. Reaction R04533.
(3) (3R)-3-Hydroxybutanoyl-[acyl-carrier protein] => But-2-enoyl-[acyl-carrier protein]. Reaction R04428.
(4) But-2-enoyl-[acyl-carrier protein] => Butyryl-[acp]. Butyryl-[acp] + NAD+ <=> But-2-enoyl-[acyl-carrier protein] + NADH + H+ (R04429, EC 1.3.1.9). Catalysed by enoyl-[acyl-carrier protein] reductase I: fabI (V1500_06015). Alternatively: Butyryl-[acp] + NADP+ <=> But-2-enoyl-[acyl-carrier protein] + NADPH + H+ (R04430, EC 1.3.1.10, 1.3.1.104). Catalysed by enoyl-[acyl-carrier protein] reductase I: fabI; enoyl-[acyl-carrier protein] reductase III: fabL (V1500_04450).
(5) Butyryl-[acp] + Malonyl-[acyl-carrier protein] => 3-Oxohexanoyl-[acp]. Butyryl-[acp] + Malonyl-[acyl-carrier protein] <=> 3-Oxohexanoyl-[acp] + CO2 + Acyl-carrier protein (R04952, EC 2.3.1.179). Catalysed by 3-oxoacyl-[acyl-carrier-protein] synthase II: fabF.
(6) 3-Oxohexanoyl-[acp] => (3R)-3-Hydroxyhexanoyl-[acyl-carrier protein]. Reaction R04953.
(7) (3R)-3-Hydroxyhexanoyl-[acyl-carrier protein] => trans-Hex-2-enoyl-[acp]. Reaction R04954.
(8) trans-Hex-2-enoyl-[acp] => Hexanoyl-[acp]. Hexanoyl-[acp] + NAD+ <=> trans-Hex-2-enoyl-[acp] + NADH + H+ (R04955, EC 1.3.1.9). Catalysed by enoyl-[acyl-carrier protein] reductase I: fabI. Alternatively: Hexanoyl-[acp] + NADP+ <=> trans-Hex-2-enoyl-[acp] + NADPH + H+ (R04956, EC 1.3.1.10, 1.3.1.104). Catalysed by enoyl-[acyl-carrier protein] reductase I: fabI; enoyl-[acyl-carrier protein] reductase III: fabL.
(9) Hexanoyl-[acp] + Malonyl-[acyl-carrier protein] => 3-Oxooctanoyl-[acp]. Hexanoyl-[acp] + Malonyl-[acyl-carrier protein] <=> 3-Oxooctanoyl-[acp] + CO2 + Acyl-carrier protein (R04957, EC 2.3.1.179). Catalysed by 3-oxoacyl-[acyl-carrier-protein] synthase II: fabF.
(10) 3-Oxooctanoyl-[acp] => (3R)-3-Hydroxyoctanoyl-[acyl-carrier protein]. Reaction R04536.
(11) (3R)-3-Hydroxyoctanoyl-[acyl-carrier protein] => trans-Oct-2-enoyl-[acp]. Reaction R04537.
(12) trans-Oct-2-enoyl-[acp] => Octanoyl-[acp]. Octanoyl-[acp] + NAD+ <=> trans-Oct-2-enoyl-[acp] + NADH + H+ (R04958, EC 1.3.1.9). Catalysed by enoyl-[acyl-carrier protein] reductase I: fabI. Alternatively: Octanoyl-[acp] + NADP+ <=> trans-Oct-2-enoyl-[acp] + NADPH + H+ (R04959, EC 1.3.1.10, 1.3.1.104). Catalysed by enoyl-[acyl-carrier protein] reductase I: fabI; enoyl-[acyl-carrier protein] reductase III: fabL.
(13) Octanoyl-[acp] + Malonyl-[acyl-carrier protein] => 3-Oxodecanoyl-[acp]. Octanoyl-[acp] + Malonyl-[acyl-carrier protein] <=> 3-Oxodecanoyl-[acp] + CO2 + Acyl-carrier protein (R04960, EC 2.3.1.179). Catalysed by 3-oxoacyl-[acyl-carrier-protein] synthase II: fabF.
(14) 3-Oxodecanoyl-[acp] => (3R)-3-Hydroxydecanoyl-[acyl-carrier protein]. Reaction R04534.
(15) (3R)-3-Hydroxydecanoyl-[acyl-carrier protein] => trans-Dec-2-enoyl-[acp]. Reaction R04535.
(16) trans-Dec-2-enoyl-[acp] => Decanoyl-[acp]. Decanoyl-[acp] + NAD+ <=> trans-Dec-2-enoyl-[acp] + NADH + H+ (R04961, EC 1.3.1.9). Catalysed by enoyl-[acyl-carrier protein] reductase I: fabI. Alternatively: Decanoyl-[acp] + NADP+ <=> trans-Dec-2-enoyl-[acp] + NADPH + H+ (R04962, EC 1.3.1.10, 1.3.1.104). Catalysed by enoyl-[acyl-carrier protein] reductase I: fabI; enoyl-[acyl-carrier protein] reductase III: fabL.
(17) Decanoyl-[acp] + Malonyl-[acyl-carrier protein] => 3-Oxododecanoyl-[acp]. Decanoyl-[acp] + Malonyl-[acyl-carrier protein] <=> 3-Oxododecanoyl-[acp] + CO2 + Acyl-carrier protein (R04963, EC 2.3.1.179). Catalysed by 3-oxoacyl-[acyl-carrier-protein] synthase II: fabF.
(18) 3-Oxododecanoyl-[acp] => (3R)-3-Hydroxydodecanoyl-[acyl-carrier protein]. Reaction R04964.
(19) (3R)-3-Hydroxydodecanoyl-[acyl-carrier protein] => trans-Dodec-2-enoyl-[acp]. Reaction R04965.
(20) trans-Dodec-2-enoyl-[acp] => Dodecanoyl-[acyl-carrier protein]. Dodecanoyl-[acyl-carrier protein] + NAD+ <=> trans-Dodec-2-enoyl-[acp] + NADH + H+ (R04724, EC 1.3.1.9). Catalysed by enoyl-[acyl-carrier protein] reductase I: fabI. Alternatively: Dodecanoyl-[acyl-carrier protein] + NADP+ <=> trans-Dodec-2-enoyl-[acp] + NADPH + H+ (R04725, EC 1.3.1.10, 1.3.1.104). Catalysed by enoyl-[acyl-carrier protein] reductase I: fabI; enoyl-[acyl-carrier protein] reductase III: fabL.
(21) Dodecanoyl-[acyl-carrier protein] + Malonyl-[acyl-carrier protein] => 3-Oxotetradecanoyl-[acp]. Dodecanoyl-[acyl-carrier protein] + Malonyl-[acyl-carrier protein] <=> 3-Oxotetradecanoyl-[acp] + CO2 + Acyl-carrier protein (R04726, EC 2.3.1.179). Catalysed by 3-oxoacyl-[acyl-carrier-protein] synthase II: fabF.
(22) 3-Oxotetradecanoyl-[acp] => (3R)-3-Hydroxytetradecanoyl-[acyl-carrier protein]. Reaction R04566.
(23) (3R)-3-Hydroxytetradecanoyl-[acyl-carrier protein] => trans-Tetradec-2-enoyl-[acp]. Reaction R04568.
(24) trans-Tetradec-2-enoyl-[acp] => Tetradecanoyl-[acp]. Tetradecanoyl-[acp] + NAD+ <=> trans-Tetradec-2-enoyl-[acp] + NADH + H+ (R04966, EC 1.3.1.9). Catalysed by enoyl-[acyl-carrier protein] reductase I: fabI. Alternatively: Tetradecanoyl-[acp] + NADP+ <=> trans-Tetradec-2-enoyl-[acp] + NADPH + H+ (R04967, EC 1.3.1.10, 1.3.1.104). Catalysed by enoyl-[acyl-carrier protein] reductase I: fabI; enoyl-[acyl-carrier protein] reductase III: fabL.
(25) Tetradecanoyl-[acp] + Malonyl-[acyl-carrier protein] => 3-Oxohexadecanoyl-[acp]. Tetradecanoyl-[acp] + Malonyl-[acyl-carrier protein] <=> 3-Oxohexadecanoyl-[acp] + CO2 + Acyl-carrier protein (R04968, EC 2.3.1.179). Catalysed by 3-oxoacyl-[acyl-carrier-protein] synthase II: fabF.
(26) 3-Oxohexadecanoyl-[acp] => (3R)-3-Hydroxypalmitoyl-[acyl-carrier protein]. Reaction R04543.
(27) (3R)-3-Hydroxypalmitoyl-[acyl-carrier protein] => trans-Hexadec-2-enoyl-[acp]. Reaction R04544.
(28) trans-Hexadec-2-enoyl-[acp] => Hexadecanoyl-[acp]. Hexadecanoyl-[acp] + NAD+ <=> trans-Hexadec-2-enoyl-[acp] + NADH + H+ (R04969, EC 1.3.1.9). Catalysed by enoyl-[acyl-carrier protein] reductase I: fabI. Alternatively: Hexadecanoyl-[acp] + NADP+ <=> trans-Hexadec-2-enoyl-[acp] + NADPH + H+ (R04970, EC 1.3.1.10, 1.3.1.104). Catalysed by enoyl-[acyl-carrier protein] reductase I: fabI; enoyl-[acyl-carrier protein] reductase III: fabL.

Further reactions
3-Oxopalmitoyl-CoA <=> Tetradecanoyl-CoA + Acetyl-CoA. Tetradecanoyl-CoA + Acetyl-CoA <=> CoA + 3-Oxopalmitoyl-CoA (R03991, EC 2.3.1.16). Catalysed by acetyl-CoA acyltransferase: V1500_04375.
3-Oxotetradecanoyl-CoA <=> Lauroyl-CoA + Acetyl-CoA. Lauroyl-CoA + Acetyl-CoA <=> CoA + 3-Oxotetradecanoyl-CoA (R03858, EC 2.3.1.16). Catalysed by acetyl-CoA acyltransferase: V1500_04375.
3-Oxododecanoyl-CoA <=> Decanoyl-CoA + Acetyl-CoA. Decanoyl-CoA + Acetyl-CoA <=> CoA + 3-Oxododecanoyl-CoA (R04742, EC 2.3.1.16). Catalysed by acetyl-CoA acyltransferase: V1500_04375.
3-Oxodecanoyl-CoA <=> Octanoyl-CoA + Acetyl-CoA. Octanoyl-CoA + Acetyl-CoA <=> CoA + 3-Oxodecanoyl-CoA (R03778, EC 2.3.1.16). Catalysed by acetyl-CoA acyltransferase: V1500_04375.
3-Oxooctanoyl-CoA <=> Hexanoyl-CoA + Acetyl-CoA. Hexanoyl-CoA + Acetyl-CoA <=> CoA + 3-Oxooctanoyl-CoA (R04747, EC 2.3.1.16). Catalysed by acetyl-CoA acyltransferase: V1500_04375.
3-Oxohexanoyl-CoA <=> Butanoyl-CoA + Acetyl-CoA. Acetyl-CoA + Butanoyl-CoA <=> CoA + 3-Oxohexanoyl-CoA (R01177, EC 2.3.1.16). Catalysed by acetyl-CoA acyltransferase: V1500_04375.
Acetoacetyl-CoA <=> Acetyl-CoA. 2 Acetyl-CoA <=> CoA + Acetoacetyl-CoA (R00238, EC 2.3.1.16). Catalysed by acetyl-CoA acyltransferase: V1500_04375.
Acetyl-CoA => Malonyl-CoA. ATP + Acetyl-CoA + HCO3- <=> ADP + Orthophosphate + Malonyl-CoA (R00742, EC 6.4.1.2). Catalysed by acetyl-CoA carboxylase carboxyl transferase subunit beta: accD (V1500_20375); acetyl-CoA carboxylase biotin carboxyl carrier protein: accB (V1500_18745).
Hexadecanoic acid => Palmitoyl-CoA. ATP + Hexadecanoic acid + CoA <=> AMP + Palmitoyl-CoA + Diphosphate (R01280, EC 6.2.1.3). Catalysed by long-chain-fatty-acid---CoA ligase: V1500_10655, V1500_20150.
Hexadecanoyl-[acp] => 3-Oxostearoyl-[acp]. Hexadecanoyl-[acp] + Malonyl-[acyl-carrier protein] <=> 3-Oxostearoyl-[acp] + Acyl-carrier protein + CO2 (R07762, EC 2.3.1.179). Catalysed by 3-oxoacyl-[acyl-carrier-protein] synthase II: fabF.
(2E)-Octadecenoyl-[acp] => Octadecanoyl-[acyl-carrier protein]. (2E)-Octadecenoyl-[acp] + NADH + H+ <=> Octadecanoyl-[acyl-carrier protein] + NAD+ (R07765, EC 1.3.1.9). Catalysed by enoyl-[acyl-carrier protein] reductase I: fabI.
Links Octadecanoyl-[acyl-carrier protein] and Oleoyl-[acyl-carrier protein]. Octadecanoyl-[acyl-carrier protein] + 2 Reduced ferredoxin + Oxygen + 2 H+ <=> Oleoyl-[acyl-carrier protein] + 2 Oxidized ferredoxin + 2 H2O (R03370, EC 1.14.19.2). Catalysed by acyl-[acyl-carrier protein] desaturase: V1500_15410.

The pathway described above: Fatty acid metabolism - Peribacillus sedimenti
KEGG pathway pesi01212
Class: Pathway map

Modules complete in this genome
beta-Oxidation, acyl-CoA synthesis (M00086)
Fatty acid biosynthesis, elongation (M00083)
beta-Oxidation (M00087)
